Histidine metabolism in Pseudomonas aeruginosa
Subsystem of Pseudomonas_aeruginosa_S86968_SEED_model (liaochen1988/Source_code_for_Pseudomonas_Metabolomics_Paper), a genome-scale metabolic model of Pseudomonas aeruginosa. It holds 20 reactions and 31 genes.
The model file names no subsystems; reactions are grouped by the subsystem or pathway that their identifiers have in BiGG, VMH, KEGG or MetaCyc, so a group may be only a fragment of its pathway.

- 2-Oxoglutarate + L-histidinol-phosphate <=> L-Glutamate + imidazole acetol-phosphate in the cytosol_0. 5-Amino-2-oxopentanoate:2-oxoglutarate aminotransferase (EC 2.6.1.9), encoded by fig|287.6631.peg.1969 and fig|287.6631.peg.5200.
- H2O + N-Formyl-L-glutamate <=> L-Glutamate + Formate in the cytosol_0. N-Formyl-L-glutamate amidohydrolase (EC 3.5.1.68), encoded by fig|287.6631.peg.6017.
- L-Glutamate + Formamide => H2O + N-Formimino-L-glutamate in the cytosol_0. N-Formimino-L-glutamate formiminohydrolase (EC 3.5.3.8), encoded by fig|287.6631.peg.1959 or fig|287.6631.peg.5769.
- H2O + N-Formimino-L-glutamate <=> NH3 + N-Formyl-L-glutamate in the cytosol_0. N-Formimino-L-glutamate iminohydrolase (EC 3.5.3.13), encoded by fig|287.6631.peg.6032.
- L-Glutamate + 5-Formiminotetrahydrofolate <=> Tetrahydrofolate + N-Formimino-L-glutamate in the cytosol_0. 5-Formiminotetrahydrofolate:L-glutamate N-formiminotransferase (EC 2.1.2.5), encoded by fig|287.6631.peg.23.
- H2O + N-Formyl-L-aspartate <=> L-Aspartate + Formate in the cytosol_0. N-Formyl-L-aspartate amidohydrolase (EC 3.5.1.15, 3.5.1.8), encoded by fig|287.6631.peg.5834.
- ATP + PRPP => PPi + H+ + Phosphoribosyl-ATP in the cytosol_0. 1 5 phospho D ribosyl ATP diphosphate phospho alpha D ribosyl transferase (EC 2.4.2.17), encoded by unknown gene and fig|287.6631.peg.5855.
- H2O + Phosphoribosyl-ATP => PPi + 2 H+ + Phosphoribosyl-AMP in the cytosol_0. Phosphoribosyl-ATP pyrophosphohydrolase (EC 3.6.1.31), encoded by fig|287.6631.peg.5992 and fig|287.6631.peg.5991.
- H2O + Phosphoribosyl-AMP <=> phosphoribosylformiminoaicar-phosphate in the cytosol_0. 1-(5-phospho-D-ribosyl)-AMP 1,6-hydrolase (EC 3.5.4.19), encoded by (fig|287.6631.peg.5992 and fig|287.6631.peg.5991) or fig|287.6631.peg.4191.
- H+ + phosphoribosylformiminoaicar-phosphate <=> phosphoribulosylformimino-AICAR-phosphate in the cytosol_0. N 5 Phospho D ribosylformimino 5 amino 1 5 phospho D ribosyl 4 imidazolecarboxamide ketol isomerase (EC 5.3.1.16), encoded by fig|287.6631.peg.6067.
- L-Glutamine + phosphoribulosylformimino-AICAR-phosphate => L-Glutamate + 2 H+ + D-erythro-imidazol-glycerol-phosphate + AICAR in the cytosol_0. Imidazole-glycerol-3-phosphate synthase (EC 2.4.2.-, 4.1.3.-, 4.3.2.10), encoded by fig|287.6631.peg.6066 and unknown gene.
- D-erythro-imidazol-glycerol-phosphate => H2O + imidazole acetol-phosphate in the cytosol_0. D-erythro-1-(Imidazol-4-yl)glycerol 3-phosphate hydro-lyase (EC 4.2.1.19), encoded by fig|287.6631.peg.6070 or fig|287.6631.peg.433.
- H2O + L-histidinol-phosphate => Phosphate + L-Histidinol in the cytosol_0. L-Histidinol-phosphate phosphohydrolase (EC 3.1.3.15), encoded by fig|287.6631.peg.11.
- NAD + L-Histidinol <=> NADH + H+ + L-Histidinal in the cytosol_0. L-Histidinol:NAD+ oxidoreductase (EC 1.1.1.23), encoded by fig|287.6631.peg.5201 or fig|287.6631.peg.5201.
- H2O + NAD + L-Histidinal => NADH + 2 H+ + L-Histidine in the cytosol_0. L-Histidinal:NAD+ oxidoreductase (EC 1.1.1.23), encoded by fig|287.6631.peg.5201 or fig|287.6631.peg.5201.
- L-Histidine => NH3 + Urocanate in the cytosol_0. L histidine ammonia lyase urocanate forming (EC 4.3.1.3), encoded by fig|287.6631.peg.6024 or fig|287.6631.peg.6019.
- H+ + 4-Imidazolone-5-propanoate <=> H2O + Urocanate in the cytosol_0. 4,5-Dihydro-4-oxo-5-imidazolepropanoate hydro-lyase (EC 4.2.1.49), encoded by fig|287.6631.peg.6026.
- H+ + L-Histidine <=> CO2 + Histamine in the cytosol_0. L histidine carboxy lyase histamine forming (EC 4.1.1.22, 4.1.1.28), encoded by fig|287.6631.peg.1378.
- H2O + H+ + 4-Imidazolone-5-propanoate => N-Formimino-L-glutamate in the cytosol_0. 4-imidazolone-5-propanoate amidohydrolase (EC 3.5.2.7), encoded by fig|287.6631.peg.6018.
- H2O + NAD + Imidazole acetaldehyde => NADH + 2 H+ + 4-Imidazoleacetate in the cytosol_0. Imidazole acetaldehyde:NAD+ oxidoreductase (EC 1.2.1.3), encoded by fig|287.6631.peg.6255 or fig|287.6631.peg.1021 or fig|287.6631.peg.398 or fig|287.6631.peg.6327 or fig|287.6631.peg.793 or fig|287.6631.peg.3216 or fig|287.6631.peg.3365 or fig|287.6631.peg.240.

Genes: fig|287.6631.peg.1969, fig|287.6631.peg.5200, fig|287.6631.peg.6024, fig|287.6631.peg.6019, fig|287.6631.peg.6032, fig|287.6631.peg.5855, fig|287.6631.peg.11, fig|287.6631.peg.5201, fig|287.6631.peg.6017, fig|287.6631.peg.5992, fig|287.6631.peg.5991, fig|287.6631.peg.4191, fig|287.6631.peg.6067, fig|287.6631.peg.6018, fig|287.6631.peg.5834, fig|287.6631.peg.6066, fig|287.6631.peg.6255, fig|287.6631.peg.1021, fig|287.6631.peg.398, fig|287.6631.peg.6327, fig|287.6631.peg.793, fig|287.6631.peg.3216, fig|287.6631.peg.3365, fig|287.6631.peg.240, fig|287.6631.peg.1959, fig|287.6631.peg.5769, fig|287.6631.peg.6026, fig|287.6631.peg.1378, fig|287.6631.peg.6070, fig|287.6631.peg.433, fig|287.6631.peg.23